Fatty Acid Degradation in Bartonella bacilliformis
Subsystem of 774.13 (emmamglass/PATHGENN), a genome-scale metabolic model of Bartonella bacilliformis. It holds 7 reactions and 5 genes.
The model file names no subsystems; reactions are grouped by the subsystem or pathway that their identifiers have in BiGG, VMH, KEGG or MetaCyc, so a group may be only a fragment of its pathway.
Gene identifiers with a prefix, such as fnu:FN1424, appear to be sequence matches in KEGG and can belong to other species.

1. Butanoyl-CoA:oxygen 2-oxidoreductase, EC 1.3.3.6, 1.3.8.1, 1.3.99.-
   Butyryl-CoA + FAD ⇌ Crotonyl-CoA + FADH2  (cytosol)
   Genes: fnu:FN1424 or xyk:GT347_00440

2. Probable Enoyl-Coa Hydratase/Isomerase, EC 4.2.1.-, 4.2.1.17, 4.2.1.55
   H2O + Crotonyl-CoA ⇌ (S)-3-Hydroxybutyryl-CoA  (cytosol)
   Genes: dex:HWD60_13890

3. primary_alcohol:NAD+ oxidoreductase, EC 1.1.1.1, 1.1.1.71
   1-Alcohol + NAD ⇌ NADH + H+ + RCHO  (cytosol)
   Genes: bqu:BQ05280

4. Aldehyde:NAD+ oxidoreductase, EC 1.2.1.3, 1.2.1.5
   RCHO + H2O + NAD ⇌ Fatty acid + NADH + 2 H+  (cytosol)
   Genes: bbk:BARBAKC583_0289

5. Lauroyl-CoA:(acceptor) 2,3-oxidoreductase, EC 1.3.3.6, 1.3.99.-, 1.3.99.13
   (2E)-Dodecenoyl-CoA + FADH2 → Lauroyl-CoA + FAD  (cytosol)
   Genes: xyk:GT347_00440

6. Octanoyl-CoA:oxygen 2-oxidoreductase, EC 1.3.3.6, 1.3.99.-, 1.3.99.13
   (2E)-Octenoyl-CoA + FADH2 → Octanoyl-CoA + FAD  (cytosol)
   Genes: xyk:GT347_00440

7. Decanoyl-CoA:(acceptor) 2,3-oxidoreductase, EC 1.3.3.6, 1.3.99.-, 1.3.99.13
   (2E)-Decenoyl-CoA + FADH2 → Decanoyl-CoA + FAD  (cytosol)
   Genes: xyk:GT347_00440